Psychrobacter_cryohalolentis_S24_bc20__testmultiplegenomes.RAST.fbamodel (TheMEMOLab/SalmonMicrobialGenomeAtlas_SMGA): Ubiquinone and other terpenoid-quinone biosynthesis
Organism: Psychrobacter cryohalolentis
15 reactions and 11 genes.
The model file names no subsystems; reactions are grouped by the subsystem or pathway that their identifiers have in BiGG, VMH, KEGG or MetaCyc, so a group may be only a fragment of its pathway.

reaction | equation | compartment | EC | gene rule | PMID
L-Tyrosine:2-oxoglutarate aminotransferase | 2-Oxoglutarate + L-Tyrosine <=> L-Glutamate + p-hydroxyphenylpyruvate | cytosol_0 | 2.6.1.1, 2.6.1.5, 2.6.1.57 | Psychrobacter_cryohalolentis_S24_bc20__testmultiplegenomes.RAST.CDS.1700 or Psychrobacter_cryohalolentis_S24_bc20__testmultiplegenomes.RAST.CDS.1700 or Psychrobacter_cryohalolentis_S24_bc20__testmultiplegenomes.RAST.CDS.1230 or (Psychrobacter_cryohalolentis_S24_bc20__testmultiplegenomes.RAST.CDS.2372 and Psychrobacter_cryohalolentis_S24_bc20__testmultiplegenomes.RAST.CDS.1337) or Psychrobacter_cryohalolentis_S24_bc20__testmultiplegenomes.RAST.CDS.809 | -
4 Hydroxyphenylpyruvate oxygen oxidoreductase hydroxylating decarboxylating | O2 + p-hydroxyphenylpyruvate => CO2 + Homogentisate | cytosol_0 | 1.13.11.27 | Psychrobacter_cryohalolentis_S24_bc20__testmultiplegenomes.RAST.CDS.1698 | -
chorismate pyruvate-lyase (4-hydroxybenzoate-forming) | Chorismate => Pyruvate + 4-Hydroxybenzoate | cytosol_0 | 4.1.3.40 | Psychrobacter_cryohalolentis_S24_bc20__testmultiplegenomes.RAST.CDS.352 | -
solanesyl-diphosphate:4-hydroxybenzoate nonaprenyltransferase | 4-Hydroxybenzoate + Solanesyl diphosphate => PPi + H+ + Nonaprenyl-4-hydroxybenzoate | cytosol_0 | 2.5.1.39 | Psychrobacter_cryohalolentis_S24_bc20__testmultiplegenomes.RAST.CDS.2152 | -
all trans octaprenyl diphosphate 4 hydroxybenzoate 3 octaprenyltransferase | 4-Hydroxybenzoate + Farnesylfarnesylgeraniol => PPi + H+ + 3-Octaprenyl-4-hydroxybenzoate | cytosol_0 | 2.5.1.-, 2.5.1.39 | Psychrobacter_cryohalolentis_S24_bc20__testmultiplegenomes.RAST.CDS.2152 | -
3 octaprenyl 4 hydroxybenzoate carboxy lyase | H+ + 3-Octaprenyl-4-hydroxybenzoate => 2-Octaprenylphenol + CO2 | cytosol_0 | 4.1.1.- | unknown gene | -
rxn03394 | NADPH + O2 + H+ + 2-Octaprenylphenol => H2O + NADP + 2-Octaprenyl-6-hydroxyphenol | cytosol_0 | 1.14.13.- | Psychrobacter_cryohalolentis_S24_bc20__testmultiplegenomes.RAST.CDS.668 | -
S adenosyl L methionine 3 all trans octaprenylbenzene 1 2 diol 2 O methyltransferase | S-Adenosyl-L-methionine + 2-Octaprenyl-6-hydroxyphenol <=> S-Adenosyl-homocysteine + H+ + 2-Octaprenyl-6-methoxyphenol | cytosol_0 | 2.1.1.222 | Psychrobacter_cryohalolentis_S24_bc20__testmultiplegenomes.RAST.CDS.136 or Psychrobacter_cryohalolentis_S24_bc20__testmultiplegenomes.RAST.CDS.136 | -
3-demethylubiquinone-9 3-o-methyltransferase | S-Adenosyl-L-methionine + 2-Octaprenyl-3-methyl-5-hydroxy-6-methoxy-1,4-benzoquinone <=> S-Adenosyl-homocysteine + H+ + Ubiquinone-8 | cytosol_0 | 2.1.1.64 | Psychrobacter_cryohalolentis_S24_bc20__testmultiplegenomes.RAST.CDS.136 or Psychrobacter_cryohalolentis_S24_bc20__testmultiplegenomes.RAST.CDS.136 | -
rxn03396 | NADPH + O2 + 2-Octaprenyl-6-methoxyphenol => H2O + NADP + H+ + 2-Octaprenyl-6-methoxy-1,4-benzoquinone | cytosol_0 | 1.14.13.- | Psychrobacter_cryohalolentis_S24_bc20__testmultiplegenomes.RAST.CDS.667 | -
rxn03397_c0 | S-Adenosyl-L-methionine + 2-Octaprenyl-6-methoxy-1,4-benzoquinone => H+ + 2-Octaprenyl-3-methyl-6-methoxy-1,4-benzoquinone + S-Adenosyl-homocysteine | cytosol_0 | 2.1.1.201 | unknown gene | -
2 Octaprenyl 3 methyl 6 methoxy 1 4 benzoquinone NADPH2 oxygen oxidoreductase | 2-Octaprenyl-3-methyl-6-methoxy-1,4-benzoquinone + H+ + NADPH + O2 => 2-Octaprenyl-3-methyl-5-hydroxy-6-methoxy-1,4-benzoquinone + H2O + NADP | cytosol_0 | 1.14.13.- | unknown gene | -
Chorismate hydroxymutase | Chorismate => Isochorismate | cytosol_0 | 5.4.4.2, 5.4.99.6 | unknown gene | -
1R 6R 6 hydroxy 2 succinylcyclohexa 2 4 diene 1 carboxylate hydrolyase 2 succinylbenzoate forming | SHCHC => H2O + Succinylbenzoate | cytosol_0 | 4.2.1.113 | unknown gene | -
O-Succinylbenzoate:CoA ligase (AMP-forming) | Succinylbenzoate + CoA + ATP => AMP + H+ + PPi + Succinylbenzoyl-CoA | cytosol_0 | 6.2.1.26 | unknown gene | -

Genes: Psychrobacter_cryohalolentis_S24_bc20__testmultiplegenomes.RAST.CDS.136, Psychrobacter_cryohalolentis_S24_bc20__testmultiplegenomes.RAST.CDS.2152, Psychrobacter_cryohalolentis_S24_bc20__testmultiplegenomes.RAST.CDS.1700, Psychrobacter_cryohalolentis_S24_bc20__testmultiplegenomes.RAST.CDS.1230, Psychrobacter_cryohalolentis_S24_bc20__testmultiplegenomes.RAST.CDS.2372, Psychrobacter_cryohalolentis_S24_bc20__testmultiplegenomes.RAST.CDS.1337, Psychrobacter_cryohalolentis_S24_bc20__testmultiplegenomes.RAST.CDS.809, Psychrobacter_cryohalolentis_S24_bc20__testmultiplegenomes.RAST.CDS.352, Psychrobacter_cryohalolentis_S24_bc20__testmultiplegenomes.RAST.CDS.1698, Psychrobacter_cryohalolentis_S24_bc20__testmultiplegenomes.RAST.CDS.668, Psychrobacter_cryohalolentis_S24_bc20__testmultiplegenomes.RAST.CDS.667